Phenylalanine metabolism in Escherichia coli M605
Subsystem of AGORA2 Escherichia coli M605, a genome-scale metabolic model of Escherichia coli M605, version 2.01. It holds 30 reactions and 34 genes.

- 3-hydroxycinnamic acid + H+ + NADH + O2 → 2,3-dihydroxicinnamic acid + H2O + NAD+ in the cytosol. 3-hydroxycinnamate hydroxylase (EC 1.14.13.-), encoded by ECIG_RS23350.
- 2,3-dihydroxicinnamic acid + O2 → H+ + 2-hydroxy-6-ketononatrienedioate in the cytosol. 2,3-dihydroxycinnamate 1,2-dioxygenase (EC 1.13.11.16), encoded by ECIG_RS23345.
- H2O + 2-hydroxy-6-ketononatrienedioate → Fumarate + H+ + 2-Oxopent-4-enoate in the cytosol. 2-hydroxy-6-ketononotrienedioate hydrolase (EC 3.7.1.14), encoded by ECIG_RS23340.
- H2O + 2-Oxopent-4-enoate → 4-Hydroxy-2-oxopentanoate in the cytosol. 2-oxopent-4-enoate hydratase (EC 4.2.1.80), encoded by ECIG_RS23335 or WP_000160702.1.
- 4-Hydroxy-2-oxopentanoate → Acetaldehyde + Pyruvate in the cytosol. 4-hydroxy-2-oxopentanoate aldolase (EC 4.1.3.39), encoded by (ECIG_RS23325 or WP_001013509.1) or (WP_001013509.1 or ECIG_RS23325).
- 3-(3-hydroxy-phenyl)propionate + H+ + NADH + O2 → 3-(2,3-Dihydroxyphenyl)propanoate + H2O + NAD+ in the cytosol. 3-(3-hydroxy-phenyl)propionate hydroxylase (EC 1.14.13.-), encoded by ECIG_RS23350.
- 3-(2,3-Dihydroxyphenyl)propanoate + O2 → H+ + 2-Hydroxy-6-oxonona-2,4-diene-1,9-dioate in the cytosol. 2,3-dihydroxypheylpropionate 1,2-dioxygenase (EC 1.13.11.16), encoded by ECIG_RS23345.
- H2O + 2-Hydroxy-6-oxonona-2,4-diene-1,9-dioate → H+ + 2-Oxopent-4-enoate + Succinate in the cytosol. 2-hydroxy-6-ketonona-2,4-dienedioic acid hydrolase (EC 3.7.1.-), encoded by ECIG_RS23340.
- D-Erythrose 4-phosphate + H2O + Phosphoenolpyruvate → 2-Dehydro-3-deoxy-D-arabino-heptonate 7-phosphate + phosphate in the cytosol. 3-deoxy-D-arabino-heptulosonate 7-phosphate synthetase (EC 4.1.2.15), encoded by unknown gene and (ECIG_RS16035 or ECIG_RS10815 or ECIG_RS21585) and unknown gene.
- 2-Dehydro-3-deoxy-D-arabino-heptonate 7-phosphate → 3-Dehydroquinate + phosphate in the cytosol. 3-dehydroquinate synthase (EC 4.2.3.4), encoded by WP_000439850.1 or ECIG_RS06845.
- 3-Dehydroquinate → 3-Dehydroshikimate + H2O in the cytosol. 3-dehydroquinate dehydratase, irreversible (EC 4.2.1.10), encoded by ECIG_RS16095.
- 3-Dehydroshikimate + H+ + NADPH ⇌ NADP+ + Shikimate in the cytosol. shikimate dehydrogenase (EC 1.1.1.25), encoded by ECIG_RS07365 or ECIG_RS16100 or WP_000451256.1 or WP_000383469.1.
- NAD+ + Shikimate ⇌ 3-Dehydroshikimate + H+ + NADH in the cytosol. shikimate:NAD+ 3-oxidoreductase, encoded by WP_000383469.1.
- ATP + Shikimate → ADP + H+ + Shikimate 5-phosphate in the cytosol. shikimate kinase (EC 2.7.1.71), encoded by 656417.3.4225_1.peg.
- Phosphoenolpyruvate + Shikimate 5-phosphate ⇌ 5-O-(1-Carboxyvinyl)-3-phosphoshikimate + phosphate in the cytosol. 3-phosphoshikimate 1-carboxyvinyltransferase (EC 2.5.1.19), encoded by 656417.3.1148_6.peg.
- 5-O-(1-Carboxyvinyl)-3-phosphoshikimate → chorismate + phosphate in the cytosol. chorismate synthase (EC 4.2.3.5), encoded by 656417.3.3009_9.peg.
- chorismate → Prephenate in the cytosol. chorismate mutase (EC 5.4.99.5), encoded by 656417.3.3363_10_13.peg or 656417.3.3364_10_23.peg or 656417.3.602_10.peg.
- L-Arogenate + 2-Oxoglutarate ⇌ L-glutamate + Prephenate in the cytosol. L-arogenate aminotransferase, encoded by WP_032147610.1 or ECIG_RS08325.
- 2 L-dopa + 2 2-Oxoglutarate ⇌ 2 3-(4-hydroxyphenyl)pyruvate + 2 L-glutamate + O2 in the cytosol. 3,4-Dihydroxy-L-phenylalanine:2-oxoglutarate aminotransferase, encoded by WP_000057123.1.
- 2-Oxoglutarate + L-phenylalanine ⇌ L-glutamate + keto-phenylpyruvate in the cytosol. Phenylalanine Transaminase (EC 2.6.1.1, 2.6.1.42, 2.6.1.5, 2.6.1.57, 2.6.1.58, 2.6.1.9), encoded by 656417.3.1168_16_21.peg or 656417.3.1168_16_21.peg or 656417.3.1706_21.peg or 656417.3.2684_20.peg or 656417.3.5119_16.peg or 656417.3.5555_21.peg.
- O2 + keto-phenylpyruvate → 2-Hydroxyphenylacetate + CO2 in the cytosol. Phenylpyruvate:Oxygen Oxidoreductase (Hydroxylating, Decarboxylating) (EC 1.13.11.27), encoded by ECIG_RS01595 or ECIG_RS01595.
- L-Arogenate + Oxaloacetate ⇌ L-aspartate + Prephenate in the cytosol. L-arogenate:2-oxoglutarate aminotransferase (EC 2.6.1.57), encoded by 656417.3.1168_16_21.peg or 656417.3.1168_16_21.peg or 656417.3.1706_21.peg or 656417.3.2684_20.peg or 656417.3.5119_16.peg or 656417.3.5555_21.peg.
- H+ + Prephenate → CO2 + H2O + keto-phenylpyruvate in the cytosol. prephenate dehydratase (EC 4.2.1.51), encoded by 656417.3.3363_10_13.peg.
- NADP+ + Quinate ⇌ 3-Dehydroquinate + H+ + NADPH in the cytosol. L-quinate:NADP+ 3-oxidoreductase, encoded by WP_000383469.1.
- NAD+ + Quinate ⇌ 3-Dehydroquinate + H+ + NADH in the cytosol. Quinate:NAD+ 5-oxidoreductase, encoded by WP_000383469.1.
- H+ + Melilotate + NADH + O2 → 3-(2,3-Dihydroxyphenyl)propanoate + H2O + NAD+ in the cytosol. Melilotate 3-monooxygenase (EC 1.14.13.4), encoded by ECIG_RS23350.
- ATP + CoA + phenylacetate → AMP + phenylacetyl-CoA(4-) + Diphosphate in the cytosol. Phenylacetate Coenzyme A Ligase (EC 6.2.1.30), no gene assigned.
- H2O + O2 + phenylacetyl-CoA(4-) → cis-dihydrodiol derivative of phenylacetyl-CoA in the cytosol. predicted multicomponent oxygenase/reductase subunit for phenylacetic acid degradation (EC 1.14.13.149), no gene assigned.
- CoA + cis-dihydrodiol derivative of phenylacetyl-CoA + H2O → Acetyl-CoA + 3-hydroxyadipyl-CoA in the cytosol. Beta-ketoadipyl-CoA thiolase (EC 2.3.1.16), no gene assigned.
- H+ + L-phenylalanine → CO2 + 2-phenylethanamine in the cytosol. L-Phenylalanine Carboxy-Lyase (EC 4.1.1.28, 4.1.1.53), encoded by WP_001005583.1 or ECIG_RS03915.

Genes: ECIG_RS23350, 656417.3.3363_10_13.peg, 656417.3.3364_10_23.peg, 656417.3.602_10.peg, 656417.3.3009_9.peg, ECIG_RS16035, ECIG_RS10815, ECIG_RS21585, ECIG_RS23345, WP_000057123.1, WP_000439850.1, ECIG_RS06845, ECIG_RS16095, ECIG_RS23340, ECIG_RS23325, WP_001013509.1, WP_032147610.1, ECIG_RS08325, 656417.3.1168_16_21.peg, 656417.3.1706_21.peg, 656417.3.2684_20.peg, 656417.3.5119_16.peg, 656417.3.5555_21.peg, ECIG_RS23335, WP_000160702.1, WP_001005583.1, ECIG_RS03915, ECIG_RS01595, 656417.3.1148_6.peg, WP_000383469.1, ECIG_RS07365, ECIG_RS16100, WP_000451256.1, 656417.3.4225_1.peg